adenosinenucleotidesless thanigreater thandenovoless than/igreater thanbiosynthesis in an organism or community that the file does not name
Subsystem of PlantCoreMetabolism v1.3.0 (lisa-schoenherr/BHAC_C3_C4_model), a genome-scale metabolic model of an organism or community that the file does not name. It holds 7 reactions.

- 0.01 H+ + Reduced thioredoxin + ADP => Oxidized thioredoxin + H2O + dADP in the plastid. ADPREDUCT-RXN:NIL (EC 1.17.4.1), no gene assigned.
- 0.1 H+ + dADP + ATP => ADP + dATP in the plastid. DADPKIN-RXN:NIL (EC 2.7.4.6), no gene assigned.
- AMP + ATP <=> 0.35 H+ + 2 ADP in the cytoplasm. ADENYL-KIN-RXN:Adenylate kinase (EC 2.7.4.3), no gene assigned.
- AMP + 0.3 H+ + ATP <=> 2 ADP in the plastid. ADENYL-KIN-RXN:Adenylate kinase (EC 2.7.4.3), no gene assigned.
- 0.3 H+ + AMP + ATP <=> 2 ADP in the mitochondrion. ADENYL-KIN-RXN:Adenylate kinase (EC 2.7.4.3), no gene assigned.
- L-ASPARTATE + IMP + GTP => 2.3 H+ + Pi + Adenylosuccinate + GDP in the plastid. ADENYLOSUCCINATE-SYNTHASE-RXN:adenylosuccinate synthetase (EC 6.3.4.4), no gene assigned.
- Adenylosuccinate => Fumarate + AMP in the plastid. AMPSYN-RXN:Adenylosuccinate lyase (EC 4.3.2.2), no gene assigned.